HB (cumbof/muODE): L-valine degradation III (oxidative Stickland reaction)
Organism: an organism or community that the file does not name
3 reactions and 1 gene.

reaction | equation | compartment | EC | gene rule | PMID
L-Leucine:2-oxoglutarate aminotransferase | 2-Oxoglutarate + L-Leucine <-> L-Glutamate + 4MOP | cytosol | 2.6.1.42 | DS996839_1_76 | -
L-Valine:2-oxoglutarate aminotransferase | 2-Oxoglutarate + L-Valine <-> L-Glutamate + 3-Methyl-2-oxobutanoate | cytosol | 2.6.1.42 | DS996839_1_76 | -
L-Isoleucine:2-oxoglutarate aminotransferase | 2-Oxoglutarate + L-Isoleucine <-> L-Glutamate + 3MOP | cytosol | 2.6.1.42 | DS996839_1_76 | -